One subsystem of filtered-Reactions.tbl (DriesClose/Validation-PaRMMoSaHN), a genome-scale metabolic model of an organism or community that the file does not name: 3 reactions and 2 genes.

reaction | equation | compartment | EC | gene rule | PMID
ATP:GTP 3'-diphosphotransferase | ATP + GTP -> 2 H+ + AMP + Guanosine 5'-triphosphate,3'-diphosphate | cytosol | 2.7.6.5 | MAHDIM_00845 or MAHDIM_02460 | -
GDP diphosphokinase | ATP + GDP -> 2 H+ + AMP + Guanosine 3',5'-bis(diphosphate) | cytosol | 2.7.6.5 | MAHDIM_00845 or MAHDIM_02460 | -
guanosine-3',5'-bis(diphosphate) 3'-diphosphohydrolase | H2O + Guanosine 3',5'-bis(diphosphate) -> PPi + GDP | cytosol | 3.1.7.2 | MAHDIM_00845 | -

Genes: MAHDIM_00845, MAHDIM_02460

Subsystem: ppGpp biosynthesis